Others in Escherichia coli KTE78
Subsystem of AGORA2 Escherichia coli KTE78, a genome-scale metabolic model of Escherichia coli KTE78, version 2.01. It holds 6 reactions and 8 genes.

- L-Carnitinyl-CoA ⇌ crotonobetainyl-CoA + H2O in the cytosol. Carnityl-CoA dehydratse (EC 4.2.1.149), encoded by A1US_RS19845 or WP_001295419.1.
- 2,3-Dihydroxybenzoate + ATP + H+ → (2,3-Dihydroxybenzoyl)adenylate + Diphosphate in the cytosol. 2,3-dihydroxybenzoate adenylate synthase (EC 2.7.7.58), encoded by A1US_RS17085.
- L-Arginyl-Protein + H2O + H+ ⇌ Ammonium + Protein L-citrulline in the cytosol. Protein arginine iminohydrolase, encoded by A1US_RS17445.
- NADP+ + Protein dithiol ⇌ H+ + NADPH + Protein disulfide in the cytosol. NADPH protein-disulfide oxidoreductase, encoded by A1US_RS21480.
- ATP + Dephospho-CoA + H+ ⇌ Adenine + 2-(5-triphosphoribosyl)-3-dephospho-CoA in the cytosol. triphosphoribosyl-dephospho-CoA synthase, encoded by A1US_RS07850 or WP_001295473.1.
- H2O + Peptide-L-methionine + Oxidized thioredoxin ⇌ Peptide-L-methionine (R)-S-oxide + Reduced thioredoxin in the cytosol. Peptide-methionine thioredoxin-disulfide S-oxidoreductase, encoded by A1US_RS11410.